Pyrimidine synthesis in Escherichia coli DEC8C
Subsystem of AGORA2 Escherichia coli DEC8C, a genome-scale metabolic model of Escherichia coli DEC8C, version 2.01. It holds 23 reactions and 21 genes.

- 2 ATP + L-glutamine + H2O + Bicarbonate → 2 ADP + Carbamoyl phosphate + L-glutamate + 2 H+ + phosphate in the cytosol. Carbamoyl-Phosphate Synthase (Glutamine-Hydrolysing) (EC 6.3.5.5), encoded by 868172.3.162_4.peg or 868172.3.163_1.peg.
- L-aspartate + Carbamoyl phosphate → N-Carbamoyl-L-aspartate + H+ + phosphate in the cytosol. aspartate carbamoyltransferase (EC 2.1.3.2), encoded by 868172.3.5811_5.peg.
- (S)-dihydroorotate + H2O ⇌ N-Carbamoyl-L-aspartate + H+ in the cytosol. Dihydroorotase (EC 3.5.2.3), encoded by 868172.3.1694_6.peg.
- ATP + L-glutamine + H2O + UTP → ADP + CTP + L-glutamate + 2 H+ + phosphate in the cytosol. CTP Synthase (Glutamine) (EC 6.3.4.2), encoded by 868172.3.4153_19.peg.
- (S)-dihydroorotate + Ubiquinone-8 → Orotate + Ubiquinol-8 in the cytosol. dihydoorotic acid dehydrogenase (quinone8) (EC 1.3.5.2), encoded by 868172.3.1267_12.peg.
- Orotate + 5-Phospho-alpha-D-ribose 1-diphosphate → Orotidine 5-phosphate + Diphosphate in the cytosol. Orotidine-5-phosphate pyrophosphate phosphoribosyltransferase (EC 2.4.2.10), encoded by 868172.3.5157_13.peg.
- H+ + Orotidine 5-phosphate → CO2 + UMP in the cytosol. Orotidine-5-Phosphate Decarboxylase (EC 4.1.1.23), encoded by 868172.3.2095_14.peg.
- (S)-dihydroorotate + Menaquinone 8 → Menaquinol 8 + Orotate in the cytosol. dihydroorotic acid (menaquinone-8) (EC 1.3.5.2), encoded by 868172.3.1267_12.peg.
- ATP + Uridine → ADP + H+ + UMP in the cytosol. Uridine Kinase (ATP:Uridine) (EC 2.7.1.213, 2.7.1.48), encoded by ECDEC8C_RS16495 or WP_001295424.1 or (WP_000808376.1 or ECDEC8C_RS21060).
- Cytidine + dCTP → CMP + dCDP + H+ in the cytosol. cytidine kinase (dCTP:Cytidine) (EC 2.7.1.48), encoded by ECDEC8C_RS16495 or (WP_000808376.1 or ECDEC8C_RS21060).
- Cytidine + dUTP → CMP + dUDP + H+ in the cytosol. cytidine kinase (dUTP:Cytidine) (EC 2.7.1.48), encoded by ECDEC8C_RS16495 or (WP_000808376.1 or ECDEC8C_RS21060).
- Cytidine + dATP → CMP + dADP + H+ in the cytosol. cytidine kinase (dATP:Cytidine) (EC 2.7.1.48), encoded by ECDEC8C_RS16495 or (WP_000808376.1 or ECDEC8C_RS21060).
- Cytidine + dGTP → CMP + dGDP + H+ in the cytosol. cytidine kinase (dGTP:Cytidine) (EC 2.7.1.48), encoded by ECDEC8C_RS16495 or (ECDEC8C_RS21060 or WP_000808376.1).
- Cytidine + dTTP → CMP + dTDP + H+ in the cytosol. cytidine kinase (dTTP:Cytidine) (EC 2.7.1.48), encoded by ECDEC8C_RS16495 or (ECDEC8C_RS21060 or WP_000808376.1).
- GTP + Uridine → GDP + H+ + UMP in the cytosol. uridine kinase (GTP:Uridine) (EC 2.7.1.48), encoded by ECDEC8C_RS16495 or WP_001295424.1 or (ECDEC8C_RS21060 or WP_000808376.1).
- ITP(3-) + Uridine → H+ + IDP(3-) + UMP in the cytosol. uridine kinase (ITP:Uridine) (EC 2.7.1.48), encoded by ECDEC8C_RS16495 or WP_001295424.1 or (ECDEC8C_RS21060 or WP_000808376.1).
- Uridine + UTP → H+ + UDP + UMP in the cytosol. uridine kinase (UTP:Uridine) (EC 2.7.1.48), encoded by ECDEC8C_RS16495 or (WP_000808376.1 or ECDEC8C_RS21060).
- dCTP + Uridine → dCDP + H+ + UMP in the cytosol. uridine kinase (dCTP:Uridine) (EC 2.7.1.48), encoded by ECDEC8C_RS16495 or (WP_000808376.1 or ECDEC8C_RS21060).
- dUTP + Uridine → dUDP + H+ + UMP in the cytosol. uridine kinase (dUTP:Uridine) (EC 2.7.1.48), encoded by ECDEC8C_RS16495 or (ECDEC8C_RS21060 or WP_000808376.1).
- dATP + Uridine → dADP + H+ + UMP in the cytosol. uridine kinase (dATP:Uridine) (EC 2.7.1.48), encoded by ECDEC8C_RS16495 or (ECDEC8C_RS21060 or WP_000808376.1).
- dGTP + Uridine → dGDP + H+ + UMP in the cytosol. uridine kinase (dGTP:Uridine) (EC 2.7.1.48), encoded by ECDEC8C_RS16495 or (WP_000808376.1 or ECDEC8C_RS21060).
- dTTP + Uridine → dTDP + H+ + UMP in the cytosol. uridine kinase (dTTP:Uridine) (EC 2.7.1.48), encoded by ECDEC8C_RS16495 or (WP_000808376.1 or ECDEC8C_RS21060).
- alpha-D-Ribose 5-phosphate + uracil ⇌ H2O + Pseudouridine 5-phosphate in the cytosol. yUMP synthetase (EC 4.2.1.70), encoded by (ECDEC8C_RS18015 and ECDEC8C_RS23440) or (ECDEC8C_RS10455 and ECDEC8C_RS09415 and ECDEC8C_RS19530 and (ECDEC8C_RS08675 or WP_000846343.1) and ECDEC8C_RS00965 and ECDEC8C_RS17105).

Genes: 868172.3.5811_5.peg, 868172.3.162_4.peg, 868172.3.163_1.peg, 868172.3.4153_19.peg, 868172.3.1267_12.peg, 868172.3.1694_6.peg, 868172.3.2095_14.peg, 868172.3.5157_13.peg, ECDEC8C_RS16495, WP_001295424.1, WP_000808376.1, ECDEC8C_RS21060, ECDEC8C_RS18015, ECDEC8C_RS23440, ECDEC8C_RS10455, ECDEC8C_RS09415, ECDEC8C_RS19530, ECDEC8C_RS08675, WP_000846343.1, ECDEC8C_RS00965, ECDEC8C_RS17105